Nitrogen metabolism in an organism or community that the file does not name
Subsystem of E. coli iJR904 (bioasp/meneco-pp), a genome-scale metabolic model of an organism or community that the file does not name. It holds 9 reactions.
The model file names no subsystems; reactions are grouped by the subsystem or pathway that their identifiers have in BiGG, VMH, KEGG or MetaCyc, so a group may be only a fragment of its pathway.

1. Allantoinase, EC 3.5.2.5
   Allantoin + H2O => H+ + Allantoate  (cytosol)

2. Cyanate aminohydrolase, EC 4.2.1.104
   Cyanate + 3 H+ + Bicarbonate => 2 CO2 + Ammonium  (cytosol)

3. NADH:flavorubredoxin oxidoreductase, EC 1.7.1.14
   H+ + Nicotinamide adenine dinucleotide - reduced + 2 Nitric oxide => H2O + Nicotinamide adenine dinucleotide + Nitrous oxide  (cytosol)

4. Nitrate reductase (Ubiquinol-8)
   Nitrate [periplasm] + Ubiquinol-8 [cytosol] => Nitrite [periplasm] + Ubiquinone-8 [cytosol] + H2O [periplasm]

5. Nitrite Reductase (Ubiquinole-8, periplasm)
   2 H+ [periplasm] + Nitrite [periplasm] + 3 Ubiquinol-8 [cytosol] => Ammonium [periplasm] + 3 Ubiquinone-8 [cytosol] + 2 H2O [periplasm]

6. Nitrite Reductase (Menaquinole-8, periplasm)
   2 H+ [periplasm] + 3 Menaquinol 8 [cytosol] + Nitrite [periplasm] => 3 Menaquinone 8 [cytosol] + Ammonium [periplasm] + 2 H2O [periplasm]

7. Nitric oxide dioxygenase, EC 1.14.12.17
   Nicotinamide adenine dinucleotide phosphate - reduced + 2 Nitric oxide + 2 O2 => Nicotinamide adenine dinucleotide phosphate + H+ + 2 Nitrate  (cytosol)

8. Oxamate transcarbamoylase, EC 2.1.3.5
   Oxalureate + Phosphate => Carbamoyl phosphate + Oxamate  (cytosol)

9. Ureidoglycolate hydrolase, EC 3.5.1.116, 3.5.3.19
   H2O + 2 H+ + (-)-Ureidoglycolate => CO2 + 2 Ammonium + Glyoxylate  (cytosol)